1224745.3.PATRIC.KEGGprot.bhi (csbl/cdifficile_diet_interactions): Sulfur metabolism
Organism: an organism or community that the file does not name
4 reactions and 6 genes.
The model file names no subsystems; reactions are grouped by the subsystem or pathway that their identifiers have in BiGG, VMH, KEGG or MetaCyc, so a group may be only a fragment of its pathway.
Identifiers like loki:Lokiarch_16140 are KEGG genes, often of other species, which seem to stand in for this genome's matching genes.

1. dimethyl sulfide:menaquinone oxidoreductase (rxn16343_c), EC 1.8.5.3
   Methyl sulfide + mql7 + H2O <=> DMSO + Menaquinol  (cytosol)
   Genes: loki:Lokiarch_16140 or vfi:VF_A0081

2. alkanesulfonate, reduced-FMN:oxygen oxidoreductase (rxn07204_c), EC 1.14.14.5
   Alkanesulfonate + O2 + FMNH2 <=> H2O + FMN + Sulfite + RCHO  (cytosol)
   Genes: pam:PANA_1376

3. thiosulfate:cyanide sulfurtranserase (rxn01416_c), EC 2.8.1.1
   HCN + H2S2O3 <=> Thiocyanate + H+ + Sulfite  (cytosol)
   Genes: cdf:CD630_15350

4. 3'-Phospho-5'-Adenylyl Sulfate 3'-Phosphohydrolase (rxn33222_c), EC 3.1.3.7
   H2O + 3-phosphoadenylylsulfate => Phosphate + APS  (cytosol)
   Genes: cdc:CD196_1175 or oho:Oweho_1258